# Cardiolipin Biosynthesis CL(13:0/i-16:0/a-21:0/i-22:0) (SMP0272541)

Organism: Mus musculus
Category: Metabolite Pathway / Metabolic

## Summary
Cardiolipin (CL) is an important component of the inner mitochondrial membrane where it constitutes about 20% of the total lipid composition. It is essential for the optimal function of numerous enzymes that are involved in mitochondrial energy metabolism (Wikipedia). Cardiolipin biosynthesis occurs mainly in the mitochondria, but there also exists an alternative synthesis route for CDP-diacylglycerol that takes place in the endoplasmic reticulum. This second route may supplement this pathway. All membrane-localized enzymes are coloured dark green in the image. First, dihydroxyacetone phosphate (or glycerone phosphate) from glycolysis is used by the cytosolic enzyme glycerol-3-phosphate dehydrogenase [NAD(+)] to synthesize sn-glycerol 3-phosphate. Second, the mitochondrial outer membrane enzyme glycerol-3-phosphate acyltransferase esterifies an acyl-group to the sn-1 position of sn-glycerol 3-phosphate to form 1-acyl-sn-glycerol 3-phosphate (lysophosphatidic acid or LPA). Third, the enzyme 1-acyl-sn-glycerol-3-phosphate acyltransferase converts LPA into phosphatidic acid (PA or 1,2-diacyl-sn-glycerol 3-phosphate) by esterifying an acyl-group to the sn-2 position of the glycerol backbone. PA is then transferred to the inner mitochondrial membrane to continue cardiolipin synthesis. Fourth, magnesium-dependent phosphatidate cytidylyltransferase catalyzes the conversion of PA into CDP-diacylglycerol. Fifth, CDP-diacylglycerol--glycerol-3-phosphate 3-phosphatidyltransferase synthesizes phosphatidylglycerophosphate (PGP). Sixth, phosphatidylglycerophosphatase and protein-tyrosine phosphatase dephosphorylates PGP to form phosphatidylglycerol (PG). Last, cardiolipin synthase catalyzes the synthesis of cardiolipin by transferring a phosphatidyl group from a second CDP-diacylglycerol to PG. It requires a divalent metal cation cofactor.

## Reactions among these elements
1. Dihydroxyacetone phosphate + NADH => Glycerol 3-phosphate + NAD; catalyst: Glycerol-3-phosphate dehydrogenase [NAD(+)], cytoplasmic (Gpd1)

## Proteins
Glycerol-3-phosphate dehydrogenase [NAD(+)], cytoplasmic (Gpd1, P13707); Glycerol-3-phosphate dehydrogenase [NAD(+)], cytoplasmic (Gpd1, Q5DTS5); 1-Acyl-sn-glycerol-3-phosphate acyltransferase epsilon (Agpat5, Q9D1E8); 1-acyl-sn-glycerol-3-phosphate acyltransferase epsilon (Agpat5, Q8CGN6); Phosphatidate cytidylyltransferase 2 (Cds2, Q99L43); Phosphatidate cytidylyltransferase 2 (Cds2, Q6NSU1); CDP-diacylglycerol--glycerol-3-phosphate 3-phosphatidyltransferase, mitochondrial (Pgs1, Q8BHF7); CDP-diacylglycerol--glycerol-3-phosphate 3-phosphatidyltransferase, mitochondrial (Pgs1, Q8R4R7); Phosphatidylglycerophosphatase and protein-tyrosine phosphatase 1 (Ptpmt1, Q66GT5); Phosphatidylglycerophosphatase and protein-tyrosine phosphatase 1 (Ptpmt1, Q9D622); Glycerol-3-phosphate acyltransferase; Cardiolipin synthase

## Genes in the diagram
Gpam, Crls1

## Metabolites
CDP-DG(a-21:0/i-22:0); Coenzyme A; Cytidine monophosphate; Cytidine triphosphate; Dihydroxyacetone phosphate; Glycerol 3-phosphate; Hydrogen Ion; Isohexadecanoyl-CoA; NAD; NADH; PG(16:0/16:0); Phosphate; Pyrophosphate; Tridecanoyl-CoA; Water

## References
PMID 3027100, PMID 3755721, PMID 3015943, PMID 1721057, PMID 16682971, PMID 16141072